One subsystem of SRR9275420.asm1 (Gibbons-Lab/2021_microbiome_course_data), a genome-scale metabolic model of an organism or community that the file does not name: 4 reactions and 1 gene.
The model file names no subsystems; reactions are grouped by the subsystem or pathway that their identifiers have in BiGG, VMH, KEGG or MetaCyc, so a group may be only a fragment of its pathway.

1. 3-oxoadipate enol-lactone hydrolase, EC 3.1.1.24
   5-Oxo-4,5-dihydrofuran-2-acetate + H2O → 3-Oxoadipate + H+  (cytosol)

2. 3-oxoadipate CoA-transferase, EC 2.8.3.6
   3-Oxoadipate + Succinyl-CoA → 3-Oxoadipyl-CoA + Succinate  (cytosol)

3. Protocatechuate 3 4 dioxygenase, EC 1.13.11.3
   3,4-Dihydroxybenzoate + O2 → Cis,cis-Butadiene-1,2,4-tricarboxylate + 2 H+  (cytosol)

4. 3 carboxy cis cis muconate cycloisomerase, EC 5.5.1.2
   Cis,cis-Butadiene-1,2,4-tricarboxylate + H+ → 4-Carboxymuconolactone  (cytosol)
   Genes: k141_16_121

Subsystem: Aromatic Compounds Degradation, B Ketoadipate pathway